A KEGG organism pathway
Organism: Roseicyclus marinus (Prokaryotes > Bacteria > Alphaproteobacteria > Roseicyclus)
Genes are placed on KEGG's reference pathway by orthology. The organism may not use every step.

Reaction sequence 1:
1. Benzoate => (1R,6S)-1,6-Dihydroxycyclohexa-2,4-diene-1-carboxylate. Benzoate + NADH + H+ + Oxygen <=> (1R,6S)-1,6-Dihydroxycyclohexa-2,4-diene-1-carboxylate + NAD+ (R05621, EC 1.14.12.10). Catalysed by benzoate/toluate 1,2-dioxygenase subunit alpha: benA (MACH21_04280); benzoate/toluate 1,2-dioxygenase subunit beta: MACH21_04290; benzoate/toluate 1,2-dioxygenase reductase component: MACH21_04300.
2. (1R,6S)-1,6-Dihydroxycyclohexa-2,4-diene-1-carboxylate => Catechol. (1R,6S)-1,6-Dihydroxycyclohexa-2,4-diene-1-carboxylate + NAD+ <=> Catechol + NADH + CO2 + H+ (R00813, EC 1.3.1.25). Catalysed by dihydroxycyclohexadiene carboxylate dehydrogenase: benD (MACH21_04310).
3. New starting compound: Toluate => cis-1,2-Dihydroxy-4-methylcyclohexa-3,5-diene-1-carboxylate. Toluate + Oxygen + NADH + H+ <=> cis-1,2-Dihydroxy-4-methylcyclohexa-3,5-diene-1-carboxylate + NAD+ (R05290, EC 1.14.12.-). Catalysed by benzoate/toluate 1,2-dioxygenase subunit alpha: benA; benzoate/toluate 1,2-dioxygenase subunit beta: MACH21_04290; benzoate/toluate 1,2-dioxygenase reductase component: MACH21_04300.
4. cis-1,2-Dihydroxy-4-methylcyclohexa-3,5-diene-1-carboxylate => 4-Methylcatechol. cis-1,2-Dihydroxy-4-methylcyclohexa-3,5-diene-1-carboxylate + NAD+ <=> 4-Methylcatechol + CO2 + NADH + H+ (R05292, EC 1.3.1.67). Catalysed by dihydroxycyclohexadiene carboxylate dehydrogenase: benD.
5. New starting compound: o-Toluate => 1,2-Dihydroxy-6-methylcyclohexa-3,5-dienecarboxylate. o-Toluate + Oxygen + NADH + H+ <=> 1,2-Dihydroxy-6-methylcyclohexa-3,5-dienecarboxylate + NAD+ (R05428, EC 1.14.12.-). Catalysed by benzoate/toluate 1,2-dioxygenase subunit alpha: benA; benzoate/toluate 1,2-dioxygenase subunit beta: MACH21_04290; benzoate/toluate 1,2-dioxygenase reductase component: MACH21_04300.
6. 1,2-Dihydroxy-6-methylcyclohexa-3,5-dienecarboxylate => 2,3-Dihydroxytoluene. 1,2-Dihydroxy-6-methylcyclohexa-3,5-dienecarboxylate + NAD+ <=> 2,3-Dihydroxytoluene + NADH + CO2 + H+ (R05314, EC 1.3.1.68). Catalysed by dihydroxycyclohexadiene carboxylate dehydrogenase: benD.
7. New starting compound: m-Methylbenzoate => 1,6-Dihydroxy-5-methylcyclohexa-2,4-dienecarboxylate. m-Methylbenzoate + NADH + Oxygen + H+ <=> 1,6-Dihydroxy-5-methylcyclohexa-2,4-dienecarboxylate + NAD+ (R05665, EC 1.14.12.-). Catalysed by benzoate/toluate 1,2-dioxygenase subunit alpha: benA; benzoate/toluate 1,2-dioxygenase subunit beta: MACH21_04290; benzoate/toluate 1,2-dioxygenase reductase component: MACH21_04300.
8. 1,6-Dihydroxy-5-methylcyclohexa-2,4-dienecarboxylate => 2,3-Dihydroxytoluene. 1,6-Dihydroxy-5-methylcyclohexa-2,4-dienecarboxylate + NAD+ <=> 2,3-Dihydroxytoluene + CO2 + NADH + H+ (R05309, EC 1.3.1.-). Catalysed by dihydroxycyclohexadiene carboxylate dehydrogenase: benD.

Reaction sequence 2 (genes listed for only part of it):
1. Catechol => cis,cis-Muconate. Catechol + Oxygen <=> cis,cis-Muconate (R00817, EC 1.13.11.1). Catalysed by catechol 1,2-dioxygenase: MACH21_04380.
2. cis,cis-Muconate <=> (S)-5-Oxo-2,5-dihydrofuran-2-acetate (R06989, EC 5.5.1.1). Catalysed by muconate cycloisomerase: catB (MACH21_04270).
3. (S)-5-Oxo-2,5-dihydrofuran-2-acetate => 2-Oxo-2,3-dihydrofuran-5-acetate. Reaction R06990. No gene is listed for this step.
4. 2-Oxo-2,3-dihydrofuran-5-acetate => 3-Oxoadipate. 2-Oxo-2,3-dihydrofuran-5-acetate + H2O <=> 3-Oxoadipate (R02991, EC 3.1.1.24). Catalysed by 3-oxoadipate enol-lactonase: MACH21_12000.

Further reactions:
Catechol => 2-Hydroxymuconate semialdehyde. Catechol + Oxygen <=> 2-Hydroxymuconate semialdehyde (R00816, EC 1.13.11.2). Catalysed by catechol 2,3-dioxygenase: MACH21_04750.
4-Methylcatechol => 2-Hydroxy-5-methyl-cis,cis-muconic semialdehyde. 4-Methylcatechol + Oxygen <=> 2-Hydroxy-5-methyl-cis,cis-muconic semialdehyde (R05295, EC 1.13.11.2). Catalysed by catechol 2,3-dioxygenase: MACH21_04750.
trans-Cinnamate => cis-3-(3-Carboxyethenyl)-3,5-cyclohexadiene-1,2-diol. trans-Cinnamate + Oxygen + NADH + H+ <=> cis-3-(3-Carboxyethenyl)-3,5-cyclohexadiene-1,2-diol + NAD+ (R06783, EC 1.14.12.19). Catalysed by 3-phenylpropionate/trans-cinnamate dioxygenase ferredoxin reductase component: MACH21_00200, MACH21_26310.
trans-3-Hydroxycinnamate => trans-2,3-Dihydroxycinnamate. trans-3-Hydroxycinnamate + Oxygen + NADH + H+ <=> trans-2,3-Dihydroxycinnamate + H2O + NAD+ (R06787, EC 1.14.13.127). Catalysed by 3-(3-hydroxy-phenyl)propionate hydroxylase: MACH21_27390.
4-Methylcatechol => 3-Methyl-cis,cis-hexadienedioate. 4-Methylcatechol + Oxygen <=> 3-Methyl-cis,cis-hexadienedioate (R05299, EC 1.13.11.1). Catalysed by catechol 1,2-dioxygenase: MACH21_04380.
3-Methyl-cis,cis-hexadienedioate <=> 3-Methylmuconolactone (R09229, EC 5.5.1.1). Catalysed by muconate cycloisomerase: catB.
Toluate => cis-1,2-Dihydroxy-4-methylcyclohexa-3,5-diene-1-carboxylate. Toluate + Oxygen + NADPH + H+ <=> cis-1,2-Dihydroxy-4-methylcyclohexa-3,5-diene-1-carboxylate + NADP+ (R05291, EC 1.14.12.-). Catalysed by benzoate/toluate 1,2-dioxygenase subunit alpha: benA; benzoate/toluate 1,2-dioxygenase subunit beta: MACH21_04290; benzoate/toluate 1,2-dioxygenase reductase component: MACH21_04300.
cis-1,2-Dihydroxy-4-methylcyclohexa-3,5-diene-1-carboxylate => 4-Methylcatechol. cis-1,2-Dihydroxy-4-methylcyclohexa-3,5-diene-1-carboxylate + NADP+ <=> 4-Methylcatechol + CO2 + NADPH + H+ (R05293, EC 1.3.1.67). Catalysed by dihydroxycyclohexadiene carboxylate dehydrogenase: benD.
3,4-Dihydroxybenzoate => 3-Carboxy-cis,cis-muconate. 3,4-Dihydroxybenzoate + Oxygen <=> 3-Carboxy-cis,cis-muconate (R01631, EC 1.13.11.3). Catalysed by protocatechuate 3,4-dioxygenase, alpha subunit: MACH21_01710; protocatechuate 3,4-dioxygenase, beta subunit: pcaH (MACH21_01720), MACH21_27350.
3-Carboxy-cis,cis-muconate => 2-Carboxy-2,5-dihydro-5-oxofuran-2-acetate. 2-Carboxy-2,5-dihydro-5-oxofuran-2-acetate <=> 3-Carboxy-cis,cis-muconate (R03307, EC 5.5.1.2). Catalysed by 3-carboxy-cis,cis-muconate cycloisomerase: pcaB (MACH21_11990).
2-Carboxy-2,5-dihydro-5-oxofuran-2-acetate => 2-Oxo-2,3-dihydrofuran-5-acetate. 2-Carboxy-2,5-dihydro-5-oxofuran-2-acetate <=> 2-Oxo-2,3-dihydrofuran-5-acetate + CO2 (R03470, EC 4.1.1.44). Catalysed by 4-carboxymuconolactone decarboxylase: MACH21_01660, pcaC_1 (MACH21_01730), MACH21_06070, pcaC_2 (MACH21_21030).
4-Hydroxybenzoate => 3,4-Dihydroxybenzoate. 4-Hydroxybenzoate + Oxygen + NADPH + H+ <=> 3,4-Dihydroxybenzoate + NADP+ + H2O (R01298, EC 1.14.13.2). Catalysed by p-hydroxybenzoate 3-monooxygenase: pobA (MACH21_01740).
Benzoate => (1R,6S)-1,6-Dihydroxycyclohexa-2,4-diene-1-carboxylate. Benzoate + NADPH + H+ + Oxygen <=> (1R,6S)-1,6-Dihydroxycyclohexa-2,4-diene-1-carboxylate + NADP+ (R05622, EC 1.14.12.10). Catalysed by benzoate/toluate 1,2-dioxygenase subunit alpha: benA; benzoate/toluate 1,2-dioxygenase subunit beta: MACH21_04290; benzoate/toluate 1,2-dioxygenase reductase component: MACH21_04300.
2,3-Dihydroxytoluene => 2-Hydroxy-6-keto-2,4-heptadienoate. 2,3-Dihydroxytoluene + Oxygen <=> 2-Hydroxy-6-keto-2,4-heptadienoate (R04089, EC 1.13.11.2). Catalysed by catechol 2,3-dioxygenase: MACH21_04750.
3-Vinylcatechol => 2-Hydroxy-6-oxoocta-2,4,7-trienoate. 3-Vinylcatechol + Oxygen <=> 2-Hydroxy-6-oxoocta-2,4,7-trienoate (R05404, EC 1.13.11.2). Catalysed by catechol 2,3-dioxygenase: MACH21_04750.
3-(3-Hydroxyphenyl)propanoic acid => 3-(2,3-Dihydroxyphenyl)propanoate. 3-(3-Hydroxyphenyl)propanoic acid + Oxygen + NADH + H+ <=> 3-(2,3-Dihydroxyphenyl)propanoate + H2O + NAD+ (R06786, EC 1.14.13.127). Catalysed by 3-(3-hydroxy-phenyl)propionate hydroxylase: MACH21_27390.
Phenylpropanoate => cis-3-(Carboxy-ethyl)-3,5-cyclo-hexadiene-1,2-diol. Phenylpropanoate + Oxygen + NADH + H+ <=> cis-3-(Carboxy-ethyl)-3,5-cyclo-hexadiene-1,2-diol + NAD+ (R06782, EC 1.14.12.19). Catalysed by 3-phenylpropionate/trans-cinnamate dioxygenase ferredoxin reductase component: MACH21_00200, MACH21_26310.
1-Hydroxymethylnaphthalene => 1-Naphthaldehyde. 1-Hydroxymethylnaphthalene + NAD+ <=> 1-Naphthaldehyde + NADH + H+ (R06917, EC 1.1.1.1). Catalysed by S-(hydroxymethyl)glutathione dehydrogenase / alcohol dehydrogenase: adhI (MACH21_33260).
(2-Naphthyl)methanol => 2-Naphthaldehyde. (2-Naphthyl)methanol + NAD+ <=> 2-Naphthaldehyde + NADH + H+ (R06927, EC 1.1.1.1). Catalysed by S-(hydroxymethyl)glutathione dehydrogenase / alcohol dehydrogenase: adhI.
2-Fluorobenzoate => 6-Fluorocyclohexadiene-cis,cis-1,2-diol-1-carboxylate. 2-Fluorobenzoate + NADH + H+ + Oxygen <=> 6-Fluorocyclohexadiene-cis,cis-1,2-diol-1-carboxylate + NAD+ (R08101, EC 1.14.12.10). Catalysed by benzoate/toluate 1,2-dioxygenase subunit alpha: benA; benzoate/toluate 1,2-dioxygenase subunit beta: MACH21_04290; benzoate/toluate 1,2-dioxygenase reductase component: MACH21_04300.
3-Fluorobenzoate => 5-Fluorocyclohexadiene-cis,cis-1,2-diol-1-carboxylate. 3-Fluorobenzoate + NADH + H+ + Oxygen <=> 5-Fluorocyclohexadiene-cis,cis-1,2-diol-1-carboxylate + NAD+ (R08109, EC 1.14.12.10). Catalysed by benzoate/toluate 1,2-dioxygenase subunit alpha: benA; benzoate/toluate 1,2-dioxygenase subunit beta: MACH21_04290; benzoate/toluate 1,2-dioxygenase reductase component: MACH21_04300.
5-Fluorocyclohexadiene-cis,cis-1,2-diol-1-carboxylate => 4-Fluorocatechol. 5-Fluorocyclohexadiene-cis,cis-1,2-diol-1-carboxylate + NAD+ <=> 4-Fluorocatechol + NADH + CO2 + H+ (R08112, EC 1.3.1.25). Catalysed by dihydroxycyclohexadiene carboxylate dehydrogenase: benD.
4-Fluorobenzoate => 4-Fluorocyclohexadiene-cis,cis-1,2-diol-1-carboxylate. 4-Fluorobenzoate + NADH + H+ + Oxygen <=> 4-Fluorocyclohexadiene-cis,cis-1,2-diol-1-carboxylate + NAD+ (R08110, EC 1.14.12.10). Catalysed by benzoate/toluate 1,2-dioxygenase subunit alpha: benA; benzoate/toluate 1,2-dioxygenase subunit beta: MACH21_04290; benzoate/toluate 1,2-dioxygenase reductase component: MACH21_04300.
4-Fluorocyclohexadiene-cis,cis-1,2-diol-1-carboxylate => 4-Fluorocatechol. 4-Fluorocyclohexadiene-cis,cis-1,2-diol-1-carboxylate + NAD+ <=> 4-Fluorocatechol + NADH + CO2 + H+ (R08113, EC 1.3.1.25). Catalysed by dihydroxycyclohexadiene carboxylate dehydrogenase: benD.

The pathway described above: Degradation of aromatic compounds - Roseicyclus marinus
KEGG pathway rmai01220
Class: Pathway map

Modules complete in this genome:
Benzoate degradation, benzoate => catechol / methylbenzoate => methylcatechol (M00551)
